Valine, leucine and isoleucine degradation in Chlorobium phaeobacteroides (strain DSM 266)
Subsystem of Path2Models BMID000000140762, a genome-scale metabolic model of Chlorobium phaeobacteroides (strain DSM 266). It holds 12 reactions and 9 genes.
The model assigns no subsystems; reactions are grouped by the KEGG pathway of their KEGG reaction, so a group may be only a fragment of its pathway. Arrows are two-way because the pipeline did not curate directions.

1. (R)-Methylmalonyl-CoA CoA-carbonylmutase, EC 5.4.99.2
   succinyl-CoA(5-) ⇌ (R)-methylmalonyl-CoA(5-)  (intracellular)
   Genes: Cpha266_1164 or Cpha266_1165

2. Methylmalonyl-CoA epimerase, EC 5.1.99.1
   (R)-methylmalonyl-CoA(5-) ⇌ (S)-methylmalonyl-CoA(5-)  (intracellular)
   Genes: Cpha266_1167

3. L-Isoleucine:oxygen oxidoreductase (deaminating), EC 1.4.3.2
   H2O + L-isoleucine zwitterion + dioxygen ⇌ NH4(+) + hydrogen peroxide + (S)-3-methyl-2-oxovalerate  (intracellular)
   Genes: Cpha266_0588

4. L-Isoleucine:2-oxoglutarate aminotransferase, EC 2.6.1.42, 2.6.1.67
   2-oxoglutarate + L-isoleucine zwitterion ⇌ (S)-3-methyl-2-oxovalerate + L-glutamate  (intracellular)
   Genes: Cpha266_0588 or MetaCyc_GHX4_599_MONOMER

5. R07603, EC 1.2.4.4
   2 H(+) + (S)-3-methyl-2-oxovalerate + Thiamine diphosphate ⇌ CO(2) + 2-Methyl-1-hydroxybutyl-TPP  (intracellular)
   Genes: Cpha266_0726 or Cpha266_1632

6. R07604, EC 1.2.4.4
   H(+) + [Dihydrolipoyllysine-residue (2-methylpropanoyl)transferase] S-(2-methylbutanoyl)dihydrolipoyllysine + Thiamine diphosphate ⇌ 2-Methyl-1-hydroxybutyl-TPP + Enzyme N6-(lipoyl)lysine  (intracellular)
   Genes: Cpha266_0726 or Cpha266_1632

7. enzyme N6-(dihydrolipoyl)lysine:NAD+ oxidoreductase, EC 1.8.1.4
   H(+) + NADH(2-) + Enzyme N6-(lipoyl)lysine ⇌ dihydrolipoylprotein + NAD(+)  (intracellular)
   Genes: Cpha266_0726 or Cpha266_1632 or Cpha266_0240 or Cpha266_0241

8. (S)-2-methylbutanoyl-CoA:enzyme N6-(dihydrolipoyl)lysine S-(2-methylbutanoyl)transferase, EC 2.3.1.168
   dihydrolipoylprotein + 2-methylbutanoyl-CoA ⇌ CoA + [Dihydrolipoyllysine-residue (2-methylpropanoyl)transferase] S-(2-methylbutanoyl)dihydrolipoyllysine  (intracellular)
   Genes: Cpha266_0726 or Cpha266_1632

9. L-leucine:NAD+ oxidoreductase (deaminating), EC 1.4.1.9
   H(+) + NADH(2-) + NH4(+) + 4-methyl-2-oxopentanoate ⇌ L-leucine zwitterion + H2O + NAD(+)  (intracellular)
   Genes: Cpha266_0588

10. L-Leucine:2-oxoglutarate aminotransferase, EC 2.6.1.42, 2.6.1.6, 2.6.1.67
   4-methyl-2-oxopentanoate + L-glutamate ⇌ L-leucine zwitterion + 2-oxoglutarate  (intracellular)
   Genes: Cpha266_0588 or MetaCyc_GHX4_599_MONOMER

11. L-Valine:2-oxoglutarate aminotransferase, EC 2.6.1.42, 2.6.1.6
   3-methyl-2-oxobutanoate + L-glutamate ⇌ L-valine zwitterion + 2-oxoglutarate  (intracellular)
   Genes: Cpha266_0588 or MetaCyc_GHX4_599_MONOMER

12. L-Valine:NAD+ oxidoreductase(deaminating), EC 1.4.1.23, 1.4.1.9
   H(+) + NADH(2-) + NH4(+) + 3-methyl-2-oxobutanoate ⇌ L-valine zwitterion + H2O + NAD(+)  (intracellular)
   Genes: Cpha266_0588